# De Novo Triacylglycerol Biosynthesis TG(16:1(9Z)/18:0/22:6(4Z,7Z,10Z,13Z,16Z,19Z)) (SMP0065518, PW066528)

Organism: Mus musculus
Category: Metabolic

## Description
A triglyceride (TG, triacylglycerol, TAG, or triacylglyceride) is an ester derived from glycerol and three fatty acids. Triglycerides are the main constituents of body fat in humans and other animals, as well as vegetable fat. They are also present in the blood to enable the bidirectional transference of adipose fat and blood glucose from the liver, and are a major component of human skin oils (Wikipedia). De novo biosynthesis of triglycerides is also known as the phosphatidic acid pathway, and it is mainly associated with the liver and adipose tissue. All membrane-localized enzymes are coloured dark green in the image. First, dihydroxyacetone phosphate (or glycerone phosphate) from glycolysis is used by the cytosolic enzyme glycerol-3-phosphate dehydrogenase [NAD(+)] to synthesize sn-glycerol 3-phosphate. Second, the mitochondrial outer membrane enzyme glycerol-3-phosphate acyltransferase esterifies an acyl-group to the sn-1 position of sn-glycerol 3-phosphate to form 1-acyl-sn-glycerol 3-phosphate (lysophosphatidic acid or LPA). The next three steps are localized to the endoplasmic reticulum membrane. The enzyme 1-acyl-sn-glycerol-3-phosphate acyltransferase converts LPA into phosphatidic acid (1,2-diacyl-sn-glycerol 3-phosphate) by esterifying an acyl-group to the sn-2 position of the glycerol backbone. Next, magnesium-dependent phosphatidate phosphatase catalyzes the conversion of phosphatidic acid into diacylglycerol. Last, the enzyme diacylglycerol O-acyltransferase synthesizes triacylglycerol from diacylglycerol and a fatty acyl-CoA.

## Proteins
Diacylglycerol O-acyltransferase 1 (Dgat1, Q9Z2A7); Glycerol-3-phosphate acyltransferase 1, mitochondrial (Gpam, Q61586); Phosphatidate phosphatase LPIN1 (Lpin1, Q91ZP3); 1-acyl-sn-glycerol-3-phosphate acyltransferase beta (Agpat2, Q8K3K7); Glycerol-3-phosphate dehydrogenase [NAD(+)], cytoplasmic (Gpd1, P13707)

## Metabolites
Coenzyme A; DG(16:1(9Z)/18:0/0:0); Dihydroxyacetone phosphate; Docosahexaenoyl-CoA; Glycerol 3-phosphate; Hydrogen Ion; LPA(16:1(9Z)/0:0); NAD; NADH; PA(16:1(9Z)/18:0); Palmitoleyl-CoA; Phosphate; Stearoyl-CoA; TG(16:1(9Z)/18:0/22:6(4Z,7Z,10Z,13Z,16Z,19Z)); Water

## Reactions
1. NADH + Dihydroxyacetone phosphate + Hydrogen Ion => NAD + Glycerol 3-phosphate; enzyme: Glycerol-3-phosphate dehydrogenase [NAD(+)], cytoplasmic (Gpd1)
2. Palmitoleyl-CoA + Glycerol 3-phosphate => Coenzyme A + LPA(16:1(9Z)/0:0); enzyme: Glycerol-3-phosphate acyltransferase 1, mitochondrial (Gpam)
3. Transport: LPA(16:1(9Z)/0:0) [Mitochondrial Outer Membrane] => LPA(16:1(9Z)/0:0) [Endoplasmic Reticulum Membrane]
4. Stearoyl-CoA + LPA(16:1(9Z)/0:0) => Coenzyme A + PA(16:1(9Z)/18:0); enzyme: 1-acyl-sn-glycerol-3-phosphate acyltransferase beta (Agpat2)
5. PA(16:1(9Z)/18:0) + Water => Phosphate + DG(16:1(9Z)/18:0/0:0); enzyme: Phosphatidate phosphatase LPIN1 (Lpin1)
6. Docosahexaenoyl-CoA + DG(16:1(9Z)/18:0/0:0) => Coenzyme A + TG(16:1(9Z)/18:0/22:6(4Z,7Z,10Z,13Z,16Z,19Z)); enzyme: Diacylglycerol O-acyltransferase 1 (Dgat1)

## Linked pathways
Glycolysis via Dihydroxyacetone phosphate